Beta-alanine metabolism in Achromobacter xylosoxidans NBRC 15126
Subsystem of AGORA2 Achromobacter xylosoxidans NBRC 15126, a genome-scale metabolic model of Achromobacter xylosoxidans NBRC 15126, version 2.01. It holds 6 reactions and 12 genes.

- 3-hydroxypropanoyl-CoA(4-) + H2O -> 3-hydroxypropionate + CoA + H+ in the cytosol. 3-Hydroxyisobutyryl-Coenzyme A Hydrolase (EC 3.1.2.4), encoded by g.208127.CDS.2024.
- 4-Aminobutanal + H2O + NAD+ -> 4-Aminobutanoate + 2 H+ + NADH in the cytosol. Aminobutyraldehyde Dehydrogenase (EC 1.2.1.-, 1.2.1.19, 1.2.1.3), encoded by (g.208127.CDS.2846 or g.208127.CDS.5981 or g.208127.CDS.5375 or g.208127.CDS.2011 or g.208127.CDS.28) or g.208127.CDS.1949.
- 4-Aminobutanal + H2O + NADP+ <-> 4-Aminobutanoate + 2 H+ + NADPH in the cytosol. 4-Aminobutyraldehyde:nad[c]+ oxidoreductase (EC 1.2.1.3), encoded by g.208127.CDS.2011 or g.208127.CDS.5375 or g.208127.CDS.5981 or g.208127.CDS.2846 or g.208127.CDS.28.
- L-aspartate + H+ -> beta-alanine + CO2 in the cytosol. Aspartate 1-Decarboxylase (EC 4.1.1.11, 4.1.1.15), encoded by g.208127.CDS.2794 or (g.208127.CDS.5059 or g.208127.CDS.3998).
- beta-alanine + Pyruvate <-> L-alanine + 3-oxopropanoate in the cytosol. B-alanine-pyruvate aminotransferase (EC 2.6.1.18), encoded by g.208127.CDS.5678 or g.208127.CDS.1724.
- beta-Aminopropion aldehyde + H2O + NAD+ -> beta-alanine + 2 H+ + NADH in the cytosol. Beta-Aminopropion Aldehyde:NAD+ Oxidoreductase, encoded by g.208127.CDS.5981 or g.208127.CDS.2846 or g.208127.CDS.5375 or g.208127.CDS.2011 or g.208127.CDS.28.

Genes: g.208127.CDS.2024, g.208127.CDS.2846, g.208127.CDS.5981, g.208127.CDS.5375, g.208127.CDS.2011, g.208127.CDS.28, g.208127.CDS.1949, g.208127.CDS.5678, g.208127.CDS.1724, g.208127.CDS.2794, g.208127.CDS.5059, g.208127.CDS.3998